Sulfur Cysteine and methionine metabolism in Synechocystis sp. PCC 6803
Subsystem of Result_Synechocystis_iJN678 (ankueken/SCC), a genome-scale metabolic model of Synechocystis sp. PCC 6803. It holds 15 reactions and 14 genes.

1. sulfate adenylyltransferase, EC 2.7.7.4
   ATP + H+ + Sulfate → Diphosphate + Adenosine 5'-phosphosulfate  (cytosol)
   Genes: slr1165

2. adenylyl-sulfate kinase, EC 2.7.1.25
   ATP + Adenosine 5'-phosphosulfate → ADP + H+ + 3'-Phosphoadenylyl sulfate  (cytosol)
   Genes: slr0676

3. phosphoadenylyl-sulfate reductase (thioredoxin), EC 1.8.4.8
   3'-Phosphoadenylyl sulfate + Reduced thioredoxin → 2 H+ + Adenosine 3',5'-bisphosphate + Sulfite + Oxidized thioredoxin  (cytosol)
   Genes: slr1791

4. 3',5'-bisphosphate nucleotidase, EC 1.3.3.7
   H2O + Adenosine 3',5'-bisphosphate → Phosphate + AMP  (cytosol)
   Genes: sll0895

5. ferredoxin-sulfite reductase, EC 1.8.7.1
   8 H+ + 6 Reduced ferredoxin + Sulfite → 3 H2O + 6 Oxidized ferredoxin + Hydrogen sulfide  (cytosol)
   Genes: slr0963

6. cysteine synthase, EC 2.5.1.47
   O-Acetyl-L-serine + Hydrogen sulfide → H+ + Acetate + L-Cysteine  (cytosol)
   Genes: slr1842 or sll0712

7. O-Acetyl-L-homoserine acetate-lyase (adding methanethiol), EC 2.5.1.49
   Hydrogen sulfide + O Acetyl L homoserine C6H11NO4 → H+ + Acetate + L-Homocysteine  (cytosol)

8. methionine synthase irreversible, EC 2.1.1.13
   L-Homocysteine + 5-Methyltetrahydrofolate → H+ + 5,6,7,8-Tetrahydrofolate + L-Methionine  (cytosol)
   Genes: slr0212

9. methionine adenosyltransferase, EC 2.5.1.6
   ATP + H2O + L-Methionine → Diphosphate + Phosphate + S-Adenosyl-L-methionine  (cytosol)
   Genes: sll0927

10. DNA (cytosine-5-)-methyltransferase, EC 2.1.1.37
   S-Adenosyl-L-methionine + DNA → H+ + S-Adenosyl-L-homocysteine + DNA 5-methylcytosine  (cytosol)
   Genes: slr0214

11. adenosylhomocysteinase, EC 3.3.1.1
   H2O + S-Adenosyl-L-homocysteine → Adenosine + L-Homocysteine  (cytosol)
   Genes: sll1234

12. serine O-acetyltransferase, irreversible, EC 2.3.1.30
   Acetyl-CoA + L-Serine → CoA + O-Acetyl-L-serine  (cytosol)
   Genes: slr1348

13. homoserine O-trans-acetylase, EC 2.3.1.31
   Acetyl-CoA + L-Homoserine → CoA + O Acetyl L homoserine C6H11NO4  (cytosol)

14. 5'-methylthioadenosine phosphorylase, EC 2.4.2.28
   Phosphate + 5-Methylthioadenosine → Adenine + 5-Methylthio-5-deoxy-D-ribose 1-phosphate  (cytosol)
   Genes: sll0135

15. 5-methylthioribose-1-phosphate isomerase, EC 5.3.1.23
   5-Methylthio-5-deoxy-D-ribose 1-phosphate → 5-Methylthio-5-deoxy-D-ribulose 1-phosphate  (cytosol)
   Genes: slr1938

Genes: slr0676, sll1234, slr1842, sll0712, sll0927, slr0212, slr1791, slr1165, slr1348, slr0963, sll0895, slr0214, sll0135, slr1938